One subsystem of AGORA2 Campylobacter coli 132 6, a genome-scale metabolic model of Campylobacter coli 132 6, version 2.01: 5 reactions and 3 genes.

1. Alanyl Aminopeptidase (Cys-Gly), EC 3.4.11.1, 3.4.11.2, 3.4.11.23, 3.4.13.-, 3.4.13.18
   L-cysteinylglycine + H2O => L-cysteine + Glycine  (cytosol)
   Genes: CCO5_RS04230

2. Gamma-Glutamylcysteine Synthetase, EC 6.3.2.2
   ATP + L-cysteine + L-glutamate => ADP + gamma-L-Glutamyl-L-cysteine + H+ + phosphate  (cytosol)

3. Glutathione Synthetase, EC 6.3.2.3
   ATP + gamma-L-Glutamyl-L-cysteine + Glycine => ADP + Reduced glutathione + H+ + phosphate  (cytosol)

4. Gamma-glutamyltransferase, EC 2.3.2.2
   L-cysteinylglycine + L-glutamate => Reduced glutathione + H2O  (cytosol)

5. trypanothione:hydroperoxide oxidoreductase
   N1,N8-Bis(glutathionyl)spermidine + Hydroperoxide <=> H2O + ROH + Trypanothione disulfide  (cytosol)
   Genes: WP_002813309.1 or bcp [WP_002778035.1]

Subsystem: Glutathione metabolism